Pathway: Peroxisome - Rhodopseudomonas sp. P2A-2r
KEGG pathway rhor04146
Organism: Rhodopseudomonas sp. P2A-2r (Prokaryotes > Bacteria > Alphaproteobacteria > Rhodopseudomonas)
Projected from a reference pathway through KEGG orthologs, so not all of it need apply to this organism.
Only part of this genome's gene assignments is listed here.
Class: Cellular Processes > Transport and catabolism

Peroxisomes are essential organelles that play a key role in redox signalling and lipid homeostasis. They contribute to many crucial metabolic processes such as fatty acid oxidation, biosynthesis of ether lipids and free radical detoxification. The biogenesis of peroxisomes starts with the early peroxins PEX3, PEX16 and PEX19 and proceeds via several steps. The import of membrane proteins into peroxisomes needs PEX19 for recognition, targeting and insertion via docking at PEX3. Matrix proteins in the cytosol are recognized by peroxisomal targeting signals (PTS) and transported to the docking complex at the peroxisomal membrane. Peroxisomes' deficiencies lead to severe and often fatal inherited peroxisomal disorders (PD). PDs are usually classified in two groups. The first group is disorders of peroxisome biogenesis which include Zellweger syndrome, and the second group is single peroxisomal enzyme deficiencies.

Genes
* ONR75_12655: NADP-dependent isocitrate dehydrogenase [K00031; EC 1.1.1.42]
* ONR75_01750: aminotransferase class V-fold PLP-dependent enzyme [K00830; EC 2.6.1.44, 2.6.1.45, 2.6.1.51]
* ONR75_25375: aminotransferase class V-fold PLP-dependent enzyme [K00830; EC 2.6.1.44, 2.6.1.45, 2.6.1.51]
* ONR75_09765: malonyl-CoA decarboxylase [K01578; EC 4.1.1.9]
* ONR75_04265: CoA transferase [K01796; EC 5.1.99.4]
* ONR75_05180: long-chain fatty acid--CoA ligase [K01897; EC 6.2.1.3]
* ONR75_14520: AMP-binding protein [K01897; EC 6.2.1.3]
* ONR75_14695: AMP-dependent synthetase/ligase [K01897; EC 6.2.1.3]
* ONR75_20880: AMP-binding protein [K01897; EC 6.2.1.3]
* ONR75_23110: acyl-CoA synthetase [K01897; EC 6.2.1.3]
* ONR75_23790: acyl-CoA synthetase [K01897; EC 6.2.1.3]
* nudC (ONR75_05885): (GenBank) NAD(+) diphosphatase [K03426; EC 3.6.1.22]
* ONR75_28640: catalase [K03781; EC 1.11.1.6]
* ONR75_00330: superoxide dismutase [K04564; EC 1.15.1.1]
* ONR75_30180: superoxide dismutase [K04564; EC 1.15.1.1]
